XR_BF (itsamit/BovineGut): Reactions with no subsystem (part 3 of 5)
Organism: an organism or community that the file does not name
778 reactions and 459 genes.

- Aminoacetaldehyde + H2O + NAD -> NADH + Glycine + 2 H+ in the c0bf. aldehyde dehydrogenase (aminoacetaldehyde, NAD), encoded by fig|6666666.1032887.peg.4136.
- Ala-Leu + H2O -> L-Leucine + L-Alanine in the c0bf. aminopeptidase (EC 3.4.13.18), encoded by fig|6666666.1032887.peg.2639 or fig|6666666.1032887.peg.2852.
- Diglucosyl-1,2 diisotetradecanoylglycerol + 24 CDPglycerol <-> Isotetradecanoyllipoteichoic acid (n=24), linked, unsubstituted + 24 CMP + 24 H+ in the c0bf. isotetradecanoyl-lipoteichoic acid synthesis (n=24), linked, unsubstituted (EC 2.7.8.12), encoded by fig|6666666.1032887.peg.3563.
- Secondary alcohol + NAD <-> Ketone + NADH + H+ in the c0bf. Secondary_alcohol:NAD+ oxidoreductase (EC 1.1.1.1), encoded by fig|6666666.1032887.peg.3597 or fig|6666666.1032887.peg.578.
- fa12 + ATP + CoA -> fa12coa + PPi + AMP in the c0bf. FACOAL170(anteiso) (EC 6.2.1.3), encoded by fig|6666666.1032887.peg.2685 or fig|6666666.1032887.peg.2932 or fig|6666666.1032887.peg.2211 or fig|6666666.1032887.peg.1864 or fig|6666666.1032887.peg.417 or fig|6666666.1032887.peg.946 or fig|6666666.1032887.peg.3897.
- -> Protein biosynthesis in the c0bf. Protein biosynthesis, encoded by (fig|6666666.1032887.peg.2625) and (fig|6666666.1032887.peg.2846) and (fig|6666666.1032887.peg.2641) and (fig|6666666.1032887.peg.2468) and (fig|6666666.1032887.peg.2617) and (fig|6666666.1032887.peg.2619) and (fig|6666666.1032887.peg.2338) and (fig|6666666.1032887.peg.2627) and (fig|6666666.1032887.peg.2267) and (fig|6666666.1032887.peg.2610) and (fig|6666666.1032887.peg.1445) and (fig|6666666.1032887.peg.1090) and unknown gene and (fig|6666666.1032887.peg.2873) and (fig|6666666.1032887.peg.881 or fig|6666666.1032887.peg.2451) and (fig|6666666.1032887.peg.2633) and (fig|6666666.1032887.peg.2302) and (fig|6666666.1032887.peg.3355) and (fig|6666666.1032887.peg.2622) and (fig|6666666.1032887.peg.2653) and (fig|6666666.1032887.peg.2611) and unknown gene and (fig|6666666.1032887.peg.2630) and (fig|6666666.1032887.peg.1529) and unknown gene and (fig|6666666.1032887.peg.2853 or fig|6666666.1032887.peg.3467) and (fig|6666666.1032887.peg.2634) and (fig|6666666.1032887.peg.3324) and (fig|6666666.1032887.peg.3832) and (fig|6666666.1032887.peg.3313) and (fig|6666666.1032887.peg.1064) and (fig|6666666.1032887.peg.1447) and (fig|6666666.1032887.peg.2618) and unknown gene and (fig|6666666.1032887.peg.2895) and (fig|6666666.1032887.peg.2386) and (fig|6666666.1032887.peg.558) and (fig|6666666.1032887.peg.541) and (fig|6666666.1032887.peg.2646) and (fig|6666666.1032887.peg.1287) and (fig|6666666.1032887.peg.2606) and (fig|6666666.1032887.peg.2644) and (fig|6666666.1032887.peg.1712) and (fig|6666666.1032887.peg.3188) and (fig|6666666.1032887.peg.2626) and (fig|6666666.1032887.peg.3110) and (fig|6666666.1032887.peg.2616) and (fig|6666666.1032887.peg.2603) and (fig|6666666.1032887.peg.1530) and (fig|6666666.1032887.peg.2339) and (fig|6666666.1032887.peg.2387) and (fig|6666666.1032887.peg.2628) and (fig|6666666.1032887.peg.553) and (fig|6666666.1032887.peg.1425) and (fig|6666666.1032887.peg.3067) and (fig|6666666.1032887.peg.3270) and (fig|6666666.1032887.peg.2629) and (fig|6666666.1032887.peg.2652) and unknown gene and (fig|6666666.1032887.peg.1561) and unknown gene and (fig|6666666.1032887.peg.2623) and (fig|6666666.1032887.peg.2643) and (fig|6666666.1032887.peg.2712) and (fig|6666666.1032887.peg.2624) and (fig|6666666.1032887.peg.2620) and (fig|6666666.1032887.peg.2300) and (fig|6666666.1032887.peg.2632) and (fig|6666666.1032887.peg.2471) and (fig|6666666.1032887.peg.2631) and (fig|6666666.1032887.peg.450) and (fig|6666666.1032887.peg.2635) and (fig|6666666.1032887.peg.2599) and (fig|6666666.1032887.peg.2621) and (fig|6666666.1032887.peg.2636) and (fig|6666666.1032887.peg.2642) and unknown gene.
- Glyoxalate + H2O + NAD <-> Oxalate + NADH + 2 H+ in the c0bf. aldehyde dehydrogenase (glyoxylate, NAD), encoded by fig|6666666.1032887.peg.4136.
- 12-methyl-tridecanoyl-ACP + Malonyl-acyl-carrierprotein- -> 14-methyl-3-oxo-pentadecanoyl-ACP + CO2 + ACP in the c0bf. 12-methyl-tridecanoyl-ACP:malonyl-[acyl-carrier-protein] C-acyltransferase (decarboxylating) (EC 2.3.1.0), encoded by (fig|6666666.1032887.peg.3210) and (fig|6666666.1032887.peg.3206).
- alpha-L-Fucoside + H2O <-> Alcohol + L-Fucose in the c0bf. alpha-L-fucoside fucohydrolase (EC 3.2.1.51), encoded by fig|6666666.1032887.peg.1275.
- 1,2-Diisohexadecanoyl-sn-glycerol + ATP <-> ADP + 1,2-diisohexadecanoyl-sn-glycerol 3-phosphate in the c0bf. isohexadecanoyl-Diacylglycerol kinase (EC 2.7.1.107), encoded by fig|6666666.1032887.peg.1693.
- 1,2-diisohexadecanoyl-sn-glycerol 3-phosphate + CTP <-> PPi + H+ + CDP-1,2-diisohexadecanoylglycerol in the c0bf. isohexadecanoyl-phosphatidate cytidylyltransferase (EC 2.7.7.41), encoded by fig|6666666.1032887.peg.3338.
- CDP-1,2-diisohexadecanoylglycerol + L-Serine -> Diisohexadecanoylphosphatidylserine + CMP + 2 H+ in the c0bf. isohexadecanoyl-CDPdiacylglycerol-serine O-phosphatidyltransferase (EC 2.7.8.8), encoded by fig|6666666.1032887.peg.670.
- 2 H+ + Diisohexadecanoylphosphatidylserine <-> Diisohexadecanoylphosphatidylethanolamine + CO2 in the c0bf. isohexadecanoyl-phosphatidylserine decarboxylase (EC 4.1.1.65), encoded by fig|6666666.1032887.peg.669.
- L-Valine + H+ <-> Isobutylamine + CO2 in the c0bf. L valine carboxy lyase 2 methylpropanamine forming (EC 4.1.1.14), encoded by fig|6666666.1032887.peg.2964.
- 2-Acyl-sn-glycero-3-phosphoglycerol tetradec-7-enoyl + H2O -> H+ + Glycerophosphoglycerol + tetradecenoate in the c0bf. Lysophospholipase L2 (2-acylglycerophosphoglycerol, n-C14:1) (EC 3.1.1.5), encoded by fig|6666666.1032887.peg.2854.
- Sepiapterin + H2O + H+ <-> Xanthopterin-B2 + NH3 in the c0bf. Sepiapterin aminohydrolase (EC 3.5.4.24), encoded by fig|6666666.1032887.peg.1068.
- UDP-glucosamine <-> UDP-galactosamine in the c0bf. UDPglucosamine 4-epimerase (EC 5.1.3.16), encoded by fig|6666666.1032887.peg.1370 or fig|6666666.1032887.peg.3285 or fig|6666666.1032887.peg.2795 or fig|6666666.1032887.peg.1852 or fig|6666666.1032887.peg.1353.
- dTDP-4-oxo-2,6-dideoxy-alpha-D-glucose <-> dTDP-4-oxo-2,6-dideoxy-L-glucose in the c0bf. dTDP 4 oxo 2 6 dideoxy D glucose 5 epimerase (EC 5.1.3.-), encoded by fig|6666666.1032887.peg.2914.
- 45 UDPglucuronate + 45 UDP-N-acetyl-D-galactosamine <-> teichuronic acid (GlcA + GalNac, 45 repeating unit) + 45 UDP + 45 UMP in the c0bf. teichuronic acid (n=45), unlinked, GalNAc-GlcA repeated, encoded by unknown genes and (fig|6666666.1032887.peg.2831).
- Phycite + ATP <-> D-Erythritol 4-phosphate + ADP in the c0bf. ATP:erythritol 4-phosphotransferase (EC 2.7.1.27), encoded by fig|6666666.1032887.peg.3258.
- hexadecanoyl-acp + Malonyl-acyl-carrierprotein- -> 3-Oxooctodecanoyl-ACP + CO2 + ACP in the c0bf. 3-Oxooctodecanoyl-ACP:malonyl-[acyl-carrier-protein] C-acyltransferase (decarboxylating) (EC 2.3.1.0), encoded by (fig|6666666.1032887.peg.3210) and (fig|6666666.1032887.peg.3206).
- 5-Hydroxyisourate + H2O -> CO2 + H+ + (R)-Allantoin in the c0bf. rxn04132, encoded by unknown gene.
- Viomycin + ATP <-> O-Phosphoviomycin + ADP + H+ in the c0bf. ATP:viomycin O-phosphotransferase (EC 2.7.1.103), encoded by fig|6666666.1032887.peg.1693.
- 1,2-Dianteisopentadecanoyl-sn-glycerol + ATP <-> ADP + 1,2-dianteisopentadecanoyl-sn-glycerol 3-phosphate in the c0bf. anteisopentadecanoyl-Diacylglycerol kinase (EC 2.7.1.107), encoded by fig|6666666.1032887.peg.1693.
- 1,2-dianteisopentadecanoyl-sn-glycerol 3-phosphate + CTP <-> PPi + H+ + CDP-1,2-dianteisopentadecanoylglycerol in the c0bf. anteisopentadecanoyl-phosphatidate cytidylyltransferase (EC 2.7.7.41), encoded by fig|6666666.1032887.peg.3338.
- CDP-1,2-dianteisopentadecanoylglycerol + L-Serine -> Dianteisopentadecanoylphosphatidylserine + CMP + 2 H+ in the c0bf. anteisopentadecanoyl-CDPdiacylglycerol-serine O-phosphatidyltransferase (EC 2.7.8.8), encoded by fig|6666666.1032887.peg.670.
- 2 H+ + Dianteisopentadecanoylphosphatidylserine <-> Dianteisopentadecanoylphosphatidylethanolamine + CO2 in the c0bf. anteisopentadecanoyl-phosphatidylserine decarboxylase (EC 4.1.1.65), encoded by fig|6666666.1032887.peg.669.
- Se-Adenosylselenohomocysteine + H2O <-> Selenohomocysteine + Adenosine in the c0bf. Se-Adenosylselenohomocysteine hydrolase (EC 3.3.1.1), encoded by fig|6666666.1032887.peg.2745.
- L-Serine + Selenohomocysteine <-> Selenocystathionine + H2O in the c0bf. L-Serine hydro-lyase (adding homocysteine) (EC 4.2.1.22), encoded by fig|6666666.1032887.peg.730.
- Diglucosyl-1,2 dianteisopentadecanoylglycerol + 24 CDPglycerol <-> Anteisopentadecanoyllipoteichoic acid (n=24), linked, unsubstituted + 24 CMP + 24 H+ in the c0bf. anteisopentadecanoyl-lipoteichoic acid synthesis (n=24), linked, unsubstituted (EC 2.7.8.12), encoded by fig|6666666.1032887.peg.3563.
- 2-Acyl-sn-glycero-3-phosphoethanolamine tetradec-7-enoyl + H2O -> H+ + Glycerophosphoethanolamine + tetradecenoate in the c0bf. Lysophospholipase L2 (2-acylglycerophosphoethanolamine, n-C14:1) (EC 3.1.1.5), encoded by fig|6666666.1032887.peg.2854.
- Protein histidine + ATP <-> Protein N-pros-phosphohistidine + ADP + H+ in the c0bf. ATP:protein-L-histidine N(pi)-phosphotransferase (EC 2.7.13.1), encoded by fig|6666666.1032887.peg.540.
- fa1 + ATP + CoA -> PPi + AMP + fa1coa in the c0bf. FACOAL140(ISO) (EC 6.2.1.3), encoded by fig|6666666.1032887.peg.2932 or fig|6666666.1032887.peg.2685 or fig|6666666.1032887.peg.1864 or fig|6666666.1032887.peg.2211 or fig|6666666.1032887.peg.417 or fig|6666666.1032887.peg.946 or fig|6666666.1032887.peg.3897.
- CMP-N-acetylneuraminate + GM2 <-> GD2 + CMP + H+ in the c0bf. rxn06750 (EC 2.4.99.8), encoded by fig|6666666.1032887.peg.3363.
- Benzylpenicilloic acid + H+ <-> Penicillin G + H2O in the c0bf. rxn11599 (EC 3.5.2.6), encoded by fig|6666666.1032887.peg.253 or fig|6666666.1032887.peg.987.
- Isopentenyldiphosphate + pendp -> PPi + H+ + all-trans-Hexaprenyl diphosphate in the c0bf. PPTT (EC 2.5.1.-, 2.5.1.33), encoded by fig|6666666.1032887.peg.2249.
- all-trans-Hexaprenyl diphosphate + Isopentenyldiphosphate -> all-trans-Heptaprenyl diphosphate + PPi + H+ in the c0bf. trans-hexaprenyltranstransferase (EC 2.5.1.-, 2.5.1.30), encoded by unknown gene and (fig|6666666.1032887.peg.2249).
- all-trans-Heptaprenyl diphosphate + Isopentenyldiphosphate -> Farnesylfarnesylgeraniol + H+ + PPi in the c0bf. rxn12008 (EC 2.5.1.-), encoded by unknown gene.
- Protein serine <-> [Protein]-D-serine in the c0bf. [Protein]-L-serine epimerase (EC 5.1.1.16), encoded by fig|6666666.1032887.peg.3229.
- fa11 + ATP + CoA -> PPi + AMP + fa11coa in the c0bf. FACOAL170(ISO) (EC 6.2.1.3), encoded by fig|6666666.1032887.peg.2211 or fig|6666666.1032887.peg.1864 or fig|6666666.1032887.peg.2932 or fig|6666666.1032887.peg.2685 or fig|6666666.1032887.peg.946 or fig|6666666.1032887.peg.417 or fig|6666666.1032887.peg.3897.
- ATP + DPG <-> cDPG + ADP + Phosphate + H+ in the c0bf. cyclic 2,3-diphosphoglycerate synthase (EC 4.6.1.-), encoded by fig|6666666.1032887.peg.2467.
- Diglucosyl-1,2 diisopentadecanoylglycerol + 24 CDPglycerol <-> Isopentadecanoyllipoteichoic acid (n=24), linked, unsubstituted + 24 CMP + 24 H+ in the c0bf. isopentadecanoyl-lipoteichoic acid synthesis (n=24), linked, unsubstituted (EC 2.7.8.12), encoded by fig|6666666.1032887.peg.3563.
- alpha-N-Acetylneuraminyl-2,3-beta-D-galactosyl-R + CMP-N-acetylneuraminate <-> alpha-N-Acetylneuraminyl-2,8-alpha-N-acetylneuraminyl-2,3-beta-D- galactosyl-R + CMP + H+ in the c0bf. CMP N acetylneuraminate alpha N acetylneuraminyl 2 3 beta D galactoside alpha 2 8 N acetylneuraminyltransferase (EC 2.4.99.8), encoded by fig|6666666.1032887.peg.3363.
- H2O + H+ + L-2-Lysophosphatidylethanolamine -> Glycerophosphoethanolamine + ocdca in the c0bf. Lysophospholipase L1 (2-acylglycerophosphoethanolamine, n-C18:0) (periplasm) (EC 3.1.1.5), encoded by fig|6666666.1032887.peg.2854.
- S-Methyl-3-phospho-1-thio-D-glycerate + H2O <-> S-Methyl-1-thio-D-glycerate + Phosphate + H+ in the c0bf. S-Methyl-3-phospho-1-thio-D-glycerate phosphohydrolase (EC 3.1.3.14), encoded by fig|6666666.1032887.peg.2717.
- 3-Lysolecithin <-> 2-Lysolecithin in the c0bf. Lysolecithin 2,3-acylmutase (EC 5.4.1.1), encoded by fig|6666666.1032887.peg.4065 or fig|6666666.1032887.peg.3948.
- fa3 + ATP + CoA -> PPi + AMP + fa3coa in the c0bf. FACOAL150(ISO) (EC 6.2.1.3), encoded by fig|6666666.1032887.peg.3897 or fig|6666666.1032887.peg.946 or fig|6666666.1032887.peg.417 or fig|6666666.1032887.peg.2932 or fig|6666666.1032887.peg.2685 or fig|6666666.1032887.peg.1864 or fig|6666666.1032887.peg.2211.
- 2-tetradec-7-enoyl-sn-glycerol 3-phosphate + H2O -> 2 H+ + Glycerol-3-phosphate + tetradecenoate in the c0bf. Lysophospholipase L2 (2-acylglycerophosphotidate, n-C14:1) (EC 3.1.1.5), encoded by fig|6666666.1032887.peg.2854.
- Pseudotropine + Acyl-CoA <-> O-Acylpseudotropine + CoA + H+ in the c0bf. acyl-CoA:pseudotropine O-acyltransferase (EC 2.3.1.186), encoded by fig|6666666.1032887.peg.2594.
- 1,2-Diacyl-sn-glycerol didodecanoyl + ATP <-> ADP + 1,2-didodecanoyl-sn-glycerol 3-phosphate in the c0bf. diacylglycerol kinase (n-C12:0) (EC 2.7.1.107), encoded by fig|6666666.1032887.peg.1693.
- 1,2-didodecanoyl-sn-glycerol 3-phosphate + CTP <-> CDP-1,2-didodecanoylglycerol + PPi + H+ in the c0bf. CDP-diacylglycerol synthetase (n-C12:0) (EC 2.7.7.41), encoded by fig|6666666.1032887.peg.3338.
- L-Serine + CDP-1,2-didodecanoylglycerol -> CMP + 2 H+ + phosphatidylserine didodecanoyl in the c0bf. Phosphatidylserine syntase (n-C12:0) (EC 2.7.8.8), encoded by fig|6666666.1032887.peg.670.
- phosphatidylserine didodecanoyl + 2 H+ <-> phosphatidylethanolamine didodecanoyl + CO2 in the c0bf. Phosphatidylserine decarboxylase (n-C12:0) (EC 4.1.1.65), encoded by fig|6666666.1032887.peg.669.
- met-L-ala-L + H2O + H+ -> L-Alanine + L-Methionine in the c0bf. methionyl aminopeptidase, encoded by fig|6666666.1032887.peg.2639 or fig|6666666.1032887.peg.2852. Closed in the default model.
- Diglucosyl-1,2 dimyristoylglycerol + 24 CDPglycerol <-> Myristoyllipoteichoic acid (n=24), linked, unsubstituted + 24 CMP + 24 H+ in the c0bf. myristoyl-lipoteichoic acid synthesis (n=24), linked, unsubstituted (EC 2.7.8.12), encoded by fig|6666666.1032887.peg.3563.
- ATP + NH3 + Undecaprenyl-diphospho-N-acetylmuramoyl--N-acetylglucosamine-L-ala-D-glu-meso-2-6-diaminopimeloyl-D-ala-D-ala -> Undecaprenyl-diphospho-N-acetylmuramoyl-(N-acetylglucosamine)-L-alanyl-D-glutaminyl-meso-2,6-diaminopimeloyl-D-alanyl-D-alanine + ADP + Phosphate + H+ in the c0bf. Undecaprenyl-diphospho-N-acetylmuramoyl-(N-acetylglucosamine)- (EC 6.3.1.2), encoded by fig|6666666.1032887.peg.3149.
- 45 CDPglycerol + N-Acetyl-beta-D-mannosaminyl-1,4-N-acetyl-D- glucosaminyldiphosphoundecaprenol <-> 45 CMP + 45 H+ + Prenol-45n teichoic acid in the c0bf. CDP-glycerol:poly(glycerophosphate) glycerophosphotransferase (EC 2.7.8.12), encoded by unknown gene and (fig|6666666.1032887.peg.3563).
- 45 D-Alanine + 45 ATP + Prenol-45n teichoic acid -> 45 AMP + Prenol-45n teichoic acid-alanine substituted + 90 H+ + 45 PPi in the c0bf. D-alanine-poly(phosphoribitol) ligase (EC 6.1.1.13), encoded by unknown gene.
- Prenol-45n teichoic acid + 45 UDP-glucose -> 45 UDP + Prenol-45n teichoic acid-glucose substituted in the c0bf. Poly(glycerol-phosphate) alpha-glucosyltransferase (EC 2.4.1.52), encoded by unknown gene.
- Triphosphate + AMP <-> ADP + PPi in the c0bf. adenylate kinase (Inorganic triphosphate), encoded by fig|6666666.1032887.peg.2638.
- H2O + 5-Hydroxyisourate -> Allantoin + CO2 + H+ in the c0bf. rxn04133, encoded by unknown gene.
- Diglucosyl-1,2 dipalmitoylglycerol + 24 CDPglycerol <-> Palmitoyllipoteichoic acid (n=24), linked, unsubstituted + 24 CMP + 24 H+ in the c0bf. palmitoyl-lipoteichoic acid synthesis (n=24), linked, unsubstituted (EC 2.7.8.12), encoded by fig|6666666.1032887.peg.3563.
- 8-methyl-nonanoyl-ACP + Malonyl-acyl-carrierprotein- -> 10-methyl-3-oxo-undecanoyl-ACP + CO2 + ACP in the c0bf. 8-methyl-nonanoyl-ACP:malonyl-[acyl-carrier-protein] C-acyltransferase (decarboxylating) (EC 2.3.1.0), encoded by (fig|6666666.1032887.peg.3206) and (fig|6666666.1032887.peg.3210).
- H2O2 + trdrd -> 2 H2O + trdox in the c0bf. hydrogen peroxide reductase (thioredoxin) (EC 1.11.1.-), encoded by fig|6666666.1032887.peg.7.
- NADH + FAD + 2 H+ <-> NAD + FADH2 in the c0bf. FADH2 NAD plus oxidoreductase (EC 1.5.1.37), encoded by fig|6666666.1032887.peg.774.
- 1,2-Diisotetradecanoyl-sn-glycerol + ATP <-> ADP + 1,2-diisotetradecanoyl-sn-glycerol 3-phosphate in the c0bf. isotetradecanoyl-Diacylglycerol kinase (EC 2.7.1.107), encoded by fig|6666666.1032887.peg.1693.
- 1,2-diisotetradecanoyl-sn-glycerol 3-phosphate + CTP <-> PPi + H+ + CDP-1,2-diisotetradecanoylglycerol in the c0bf. isotetradecanoyl-phosphatidate cytidylyltransferase (EC 2.7.7.41), encoded by fig|6666666.1032887.peg.3338.
- CDP-1,2-diisotetradecanoylglycerol + L-Serine -> Diisotetradecanoylphosphatidylserine + CMP + 2 H+ in the c0bf. isotetradecanoyl-CDPdiacylglycerol-serine O-phosphatidyltransferase (EC 2.7.8.8), encoded by fig|6666666.1032887.peg.670.
- 2 H+ + Diisotetradecanoylphosphatidylserine <-> Diisotetradecanoylphosphatidylethanolamine + CO2 in the c0bf. isotetradecanoyl-phosphatidylserine decarboxylase (EC 4.1.1.65), encoded by fig|6666666.1032887.peg.669.
- S-Alkyl-L-cysteine S-oxide <-> Dehydroalanine + Alkyl sulfenate in the c0bf. S-Alkyl-L-cysteine S-oxide alkyl-sulfenate-lyase (EC 4.4.1.4), encoded by fig|6666666.1032887.peg.336.
- 1,2-Diacyl-sn-glycerol ditetradecanoyl + ATP <-> ADP + 1,2-ditetradecanoyl-sn-glycerol 3-phosphate in the c0bf. diacylglycerol kinase (n-C14:0) (EC 2.7.1.107), encoded by fig|6666666.1032887.peg.1693.
- 1,2-ditetradecanoyl-sn-glycerol 3-phosphate + CTP <-> PPi + H+ + CDP-1,2-ditetradecanoylglycerol in the c0bf. CDP-diacylglycerol synthetase (n-C14:0) (EC 2.7.7.41), encoded by fig|6666666.1032887.peg.3338.
- CDP-1,2-ditetradecanoylglycerol + L-Serine -> phosphatidylserine ditetradecanoyl + CMP + 2 H+ in the c0bf. Phosphatidylserine syntase (n-C14:0) (EC 2.7.8.8), encoded by fig|6666666.1032887.peg.670.
- 2 H+ + phosphatidylserine ditetradecanoyl <-> phosphatidylethanolamine ditetradecanoyl + CO2 in the c0bf. Phosphatidylserine decarboxylase (n-C14:0) (EC 4.1.1.65), encoded by fig|6666666.1032887.peg.669.
- 2-Dehydropantoate <-> Formaldehyde + 3-Methyl-2-oxobutanoate in the c0bf. 2 dehydropantoate formaldehyde lyase 3 methyl 2 oxobutanoate forming (EC 2.1.2.11, 4.1.2.12), encoded by fig|6666666.1032887.peg.2770.
- Formaldehyde + Mycothiol + NAD <-> S-Formylmycothiol + NADH + H+ in the c0bf. formaldehyde:NAD+ oxidoreductase (mycothiol-formylating) (EC 1.2.1.-, 1.2.1.66), encoded by fig|6666666.1032887.peg.18.
- 10-methyl-undecanoyl-ACP + Malonyl-acyl-carrierprotein- -> 12-methyl-3-oxo-tridecanoyl-ACP + CO2 + ACP in the c0bf. 10-methyl-undecanoyl-ACP:malonyl-[acyl-carrier-protein] C-acyltransferase (decarboxylating) (EC 2.3.1.0), encoded by (fig|6666666.1032887.peg.3210) and (fig|6666666.1032887.peg.3206).
- 1,2-Diacyl-sn-glycerol dihexadec-9-enoyl + ATP <-> ADP + 1,2-dihexadec-9-enoyl-sn-glycerol 3-phosphate in the c0bf. diacylglycerol kinase (n-C16:1) (EC 2.7.1.107), encoded by fig|6666666.1032887.peg.1693.
- 1,2-dihexadec-9-enoyl-sn-glycerol 3-phosphate + CTP <-> PPi + H+ + CDP-1,2-dihexadec-9-enoylglycerol in the c0bf. CDP-diacylglycerol synthetase (n-C16:1) (EC 2.7.7.41), encoded by fig|6666666.1032887.peg.3338.
- CDP-1,2-dihexadec-9-enoylglycerol + L-Serine -> phosphatidylserine dihexadec-9-enoyl + CMP + 2 H+ in the c0bf. Phosphatidylserine syntase (n-C16:1) (EC 2.7.8.8), encoded by fig|6666666.1032887.peg.670.
- 2 H+ + phosphatidylserine dihexadec-9-enoyl <-> phosphatidylethanolamine dihexadec-9enoyl + CO2 in the c0bf. Phosphatidylserine decarboxylase (n-C16:1) (EC 4.1.1.65), encoded by fig|6666666.1032887.peg.669.
- 2-Demethylmenaquinol 8 + Fumarate -> 2-Demethylmenaquinone 8 + Succinate in the c0bf. fumarate reductase (EC 1.3.99.1), encoded by unknown gene.
- 2-Demethylmenaquinone 8 + S-Adenosyl-L-methionine -> S-Adenosyl-homocysteine + Menaquinone 8 + H+ in the c0bf. S-adenosylmethione:2-demethylmenaquinone methyltransferase, encoded by unknown gene.
- S-Adenosyl-homocysteine + Menaquinone 7 + H+ -> 2dmmq7 + S-Adenosyl-L-methionine in the c0bf. S-adenosylmethione:2-demthylmenaquinone methyltransferase (menaquinone 7), encoded by unknown gene.
- H+ + NADH + CO2 + 2dmmq7 + PPi -> 1-4-Dihydroxy-2-naphthoate + all-trans-Heptaprenyl diphosphate + NAD in the c0bf. 1 4 dihydroxy 2 naphthoate octaprenyltransferase, encoded by unknown gene.
- Menaquinone 8 + L-Lactate -> Menaquinol 8 + Pyruvate in the c0bf. L-Lactate dehydrogenase (menaquinone) (EC 1.1.2.3), encoded by fig|6666666.1032887.peg.116.
- 2-Octaprenyl-6-methoxyphenol + O2 -> 2-Octaprenyl-6-methoxy-1,4-benzoquinone + H2O in the c0bf. 2-octaprenyl-6-methoxyphenol hydroxylase, encoded by unknown gene.
- 1,2-Dianteisoheptadecanoyl-sn-glycerol + UDP-glucose -> Monoglucosyl-1,2 dianteisoheptadecanoylglycerol + UDP in the c0bf. anteisoheptadecanoyl-UDP-glucosyltransferase (monoglucosyl), encoded by unknown gene.
- Monoglucosyl-1,2 dianteisoheptadecanoylglycerol + UDP-glucose -> Diglucosyl-1,2 dianteisoheptadecanoylglycerol + UDP in the c0bf. anteisoheptadecanoyl-UDP-glucosyltransferase (diglucosyl), encoded by unknown gene.
- Diglucosyl-1,2 dianteisoheptadecanoylglycerol + 24 CDPglycerol <-> Anteisoheptadecanoyllipoteichoic acid (n=24), linked, unsubstituted + 24 CMP + 24 H+ in the c0bf. anteisoheptadecanoyl-lipoteichoic acid synthesis (n=24), linked, unsubstituted (EC 2.7.8.12), encoded by fig|6666666.1032887.peg.3563.
- 24 UDP-N-acetylglucosamine + Anteisoheptadecanoyllipoteichoic acid (n=24), linked, unsubstituted -> Anteisoheptadecanoyllipoteichoic acid (n=24), linked, N-acetyl-D-glucosamine + 24 UDP in the c0bf. anteisoheptadecanoyl-lipoteichoic acid synthesis (n=24), linked, N-acetylglucosamine substituted (EC 2.7.8.-), encoded by unknown gene.
- 24 D-Alanine + Anteisoheptadecanoyllipoteichoic acid (n=24), linked, unsubstituted + 24 ATP -> Anteisoheptadecanoyllipoteichoic acid (n=24), linked, D-alanine substituted + 24 AMP + 24 PPi + 48 H+ in the c0bf. anteisoheptadecanoyl-lipoteichoic acid synthesis (n=24), unlinked, D-alanine substituted, encoded by unknown gene.
- Anteisoheptadecanoyllipoteichoic acid (n=24), linked, unsubstituted + 24 UDP-glucose -> Anteisoheptadecanoyllipoteichoic acid (n=24), linked, glucose substituted + 24 UDP in the c0bf. anteisoheptadecanoyl-lipoteichoic acid synthesis (n=24), linked, glucose substituted (EC 2.4.1.52), encoded by unknown gene.
- H2O + 30 UDP-N-acetyl-D-galactosamine + 30 UDP-glucose -> tcam + 30 UMP + 30 UDP + 30 H+ in the c0bf. TECA4S, encoded by unknown gene.
- 1,2-Diacyl-sn-glycerol dioctadecanoyl + UDP-glucose -> Monoglucosyl-1,2 distearoylglycerol + UDP in the c0bf. stearoyl-UDP-glucosyltransferase (monoglucosyl), encoded by unknown gene.
- UDP-glucose + Monoglucosyl-1,2 distearoylglycerol -> Diglucosyl-1,2 distearoylglycerol + UDP in the c0bf. stearoyl-UDP-glucosyltransferase (diglucosyl), encoded by unknown gene.
- Diglucosyl-1,2 distearoylglycerol + 24 CDPglycerol <-> Stearoyllipoteichoic acid (n=24), linked, unsubstituted + 24 CMP + 24 H+ in the c0bf. stearoyl-lipoteichoic acid synthesis (n=24), linked, unsubstituted (EC 2.7.8.12), encoded by fig|6666666.1032887.peg.3563.
- Stearoyllipoteichoic acid (n=24), linked, unsubstituted + 24 UDP-N-acetylglucosamine -> Stearoyllipoteichoic acid (n=24), linked, N-acetyl-D-glucosamine + 24 UDP in the c0bf. stearoyl-lipoteichoic acid synthesis (n=24), linked, N-acetylglucosamine substituted (EC 2.7.8.-), encoded by unknown gene.
- 24 UDP-glucose + Stearoyllipoteichoic acid (n=24), linked, unsubstituted -> Stearoyllipoteichoic acid (n=24), linked, glucose substituted + 24 UDP in the c0bf. stearoyl-lipoteichoic acid synthesis (n=24), linked, glucose substituted (EC 2.4.1.52), encoded by unknown gene.
- 24 D-Alanine + 24 ATP + Stearoyllipoteichoic acid (n=24), linked, unsubstituted -> Stearoyllipoteichoic acid (n=24), linked, D-alanine substituted + 24 AMP + 48 H+ + 24 PPi in the c0bf. stearoyl-lipoteichoic acid synthesis (n=24), unlinked, D-alanine substituted, encoded by unknown gene.
- 2-C-methyl-D-erythritol2-4-cyclodiphosphate + NADH + H+ -> H2O + NAD + 1-Hydroxy-2-methyl-2-butenyl 4-diphosphate in the c0bf. 2C methyl D erythritol 2 4 cyclodiphosphate dehydratase, encoded by unknown gene.
- 1,2-Diisoheptadecanoyl-sn-glycerol + UDP-glucose -> Monoglucosyl-1,2 diisoheptadecanoylglycerol + UDP in the c0bf. isoheptadecanoyl-UDP-glucosyltransferase (monoglucosyl), encoded by unknown gene.
- UDP-glucose + Monoglucosyl-1,2 diisoheptadecanoylglycerol -> UDP + Diglucosyl-1,2 diisoheptadecanoylglycerol in the c0bf. isoheptadecanoyl-UDP-glucosyltransferase (diglucosyl), encoded by unknown gene.
- Diglucosyl-1,2 diisoheptadecanoylglycerol + 24 CDPglycerol <-> Isoheptadecanoyllipoteichoic acid (n=24), linked, unsubstituted + 24 CMP + 24 H+ in the c0bf. isoheptadecanoyl-lipoteichoic acid synthesis (n=24), linked, unsubstituted (EC 2.7.8.12), encoded by fig|6666666.1032887.peg.3563.
- Isoheptadecanoyllipoteichoic acid (n=24), linked, unsubstituted + 24 UDP-glucose -> Isoheptadecanoyllipoteichoic acid (n=24), linked, glucose substituted + 24 UDP in the c0bf. isoheptadecanoyl-lipoteichoic acid synthesis (n=24), linked, glucose substituted (EC 2.4.1.52), encoded by unknown gene.
- Isoheptadecanoyllipoteichoic acid (n=24), linked, unsubstituted + 24 UDP-N-acetylglucosamine -> Isoheptadecanoyllipoteichoic acid (n=24), linked, N-acetyl-D-glucosamine + 24 UDP in the c0bf. isoheptadecanoyl-lipoteichoic acid synthesis (n=24), linked, N-acetylglucosamine substituted (EC 2.7.8.-), encoded by unknown gene.
- 24 D-Alanine + Isoheptadecanoyllipoteichoic acid (n=24), linked, unsubstituted + 24 ATP -> Isoheptadecanoyllipoteichoic acid (n=24), linked, D-alanine substituted + 24 AMP + 24 PPi + 48 H+ in the c0bf. isoheptadecanoyl-lipoteichoic acid synthesis (n=24), unlinked, D-alanine substituted, encoded by unknown gene.
- O2 + 2 2-Octaprenylphenol -> 2 2-Octaprenyl-6-hydroxyphenol in the c0bf. 2-octaprenylphenol hydroxylase, encoded by unknown gene.
- Adenosine 3-5-bisphosphate + H2O -> AMP + Phosphate in the c0bf. Adenosine 3 5 bisphosphate 3 phosphohydrolase (EC 3.1.3.7), encoded by unknown gene.
- Butyrate -> in the extracellular space. cpd00211[b] exchange, no gene assigned.
- <-> N2 in the extracellular space. cpd00528[b] exchange, no gene assigned.
- <-> Cellulose in the extracellular space. cpd11746[b] exchange, no gene assigned.
- Cellulose + H2O -> Cellodextrin in the extracellular space. cellulosebreakdown1, encoded by celZ.
- Cellodextrin + H2O -> 2 CELB in the extracellular space. cellulosebreakdown2, encoded by celY.
- CELB + H2O -> 2 D-Glucose in the extracellular space. cellulosebreakdown3, encoded by bglB.
- CELB + H2O -> 2 D-Glucose in the extracellular space. cellulosebreakdown3, encoded by bglB.
- Cellodextrin + H2O -> 2 CELB in the extracellular space. cellulosebreakdown2, encoded by celY.
- Adenosine -> in the extracellular space. EX_cpd00182_b, no gene assigned.
- Deoxyuridine -> in the extracellular space. EX_cpd00412_b, no gene assigned.
- Inosine -> in the extracellular space. EX_cpd00246_b, no gene assigned.
- Cytidine -> in the extracellular space. EX_cpd00367_b, no gene assigned.
- Thymidine -> in the extracellular space. EX_cpd00184_b, no gene assigned.
- Deoxyadenosine -> in the extracellular space. EX_cpd00438_b, no gene assigned.
- Uridine -> in the extracellular space. EX_cpd00249_b, no gene assigned.
- Deoxycytidine -> in the extracellular space. EX_cpd00654_b, no gene assigned.
- L-Aspartate -> in the extracellular space. EX_cpd00041_b, no gene assigned.
- Deoxyguanosine -> in the extracellular space. EX_cpd00277_b, no gene assigned.
- Glucuronate -> in the extracellular space. EX_cpd00164_b, no gene assigned.
- L-Asparagine -> in the extracellular space. EX_cpd00132_b, no gene assigned.
- Deoxyinosine -> in the extracellular space. EX_cpd03279_b, no gene assigned.
- D-Galacturonate -> in the extracellular space. EX_cpd00280_b, no gene assigned.
- Galactose -> in the extracellular space. EX_cpd00108_b, no gene assigned.
- L-Lactate -> in the extracellular space. EX_cpd00159_b, no gene assigned.
- Guanosine -> in the extracellular space. EX_cpd00311_b, no gene assigned.
- L-Malate -> in the extracellular space. EX_cpd00130_b, no gene assigned.
- L-Lysine -> in the extracellular space. EX_cpd00039_b, no gene assigned.
- Oxidized glutathione -> in the extracellular space. EX_cpd00111_b, no gene assigned.
- L-Phenylalanine -> in the extracellular space. EX_cpd00066_b, no gene assigned.
- Myristic acid -> in the extracellular space. EX_cpd03847_b, no gene assigned. Closed in the default model.
- L-Arginine -> in the extracellular space. EX_cpd00051_b, no gene assigned.
- Putrescine -> in the extracellular space. EX_cpd00118_b, no gene assigned.
- H2S2O3 <-> in the extracellular space. EX_cpd00268_b, no gene assigned.
- L-Tyrosine -> in the extracellular space. EX_cpd00069_b, no gene assigned.
- Thiamine phosphate -> in the extracellular space. EX_cpd00793_b, no gene assigned.
- 4-Hydroxybenzoate -> in the extracellular space. EX_cpd00136_b, no gene assigned.
- 4-Hydroxy-benzylalcohol -> in the extracellular space. EX_cpd15378_b, no gene assigned.
- fa6 + ATP + CoA -> AMP + fa6coa + PPi in the c0pr. FACOAL160(ISO) (EC 6.2.1.3), encoded by fig|6666666.670881.peg.2608 or fig|6666666.670881.peg.1371 or fig|6666666.670881.peg.1372 or fig|6666666.670881.peg.481.
- 14-methyl-pentadecanoyl-ACP + CoA + 2 H+ <-> fa6coa + ACP in the c0pr. 14-methyl-pentadecanoyl-ACP:[acyl-carrier-protein] transferase (EC 2.3.1.0), encoded by fig|6666666.670881.peg.695.
- Myristoyl-ACP + CoA <-> Myristoyl-CoA + ACP in the c0pr. Acyl carrier protein acetyltransferase, encoded by fig|6666666.670881.peg.695.
- Octodecanoyl-ACP + CoA + H+ <-> strcoa + ACP in the c0pr. stearyl-ACP:[acyl-carrier-protein] transferase (EC 2.3.1.3), encoded by fig|6666666.670881.peg.695.
- 1-octadecanoyl-sn-glycerol 3-phosphate + strcoa + H+ -> 1,2-dioctadecanoyl-sn-glycerol 3-phosphate + CoA in the c0pr. stearoyl-1-acylglycerol-3-phosphate O-acyltransferase (EC 2.3.1.51), encoded by unknown gene.
- 1,2-dioctadecanoyl-sn-glycerol 3-phosphate + CTP <-> CDP-1,2-dioctadecanoylglycerol + PPi + H+ in the c0pr. CDP-diacylglycerol synthetase (n-C18:0) (EC 2.7.7.41), encoded by fig|6666666.670881.peg.42.
- L-Serine + CDP-1,2-dioctadecanoylglycerol -> CMP + 2 H+ + phosphatidylserine dioctadecanoyl in the c0pr. Phosphatidylserine syntase (n-C18:0) (EC 2.7.8.8), encoded by fig|6666666.670881.peg.1996.
- phosphatidylserine dioctadecanoyl + 2 H+ <-> phosphatidylethanolamine dioctadecanoyl + CO2 in the c0pr. Phosphatidylserine decarboxylase (n-C18:0) (EC 4.1.1.65), encoded by fig|6666666.670881.peg.1997.
- 0.010648 Isoheptadecanoylcardiolipin (B. subtilis) + 0.010648 Phosphatidylglycerol dioctadecanoyl + 0.010648 Diisoheptadecanoylphosphatidylethanolamine + 0.127801 L-Methionine + 0.00309647 Cl- + 0.00309647 Mg + 0.00309647 FAD + 0.0761465 L-Cysteine + 0.00309647 NADP + 0.010648 Anteisoheptadecanoylcardiolipin (B. subtilis) + 0.010648 Stearoylcardiolipin (B. subtilis) + DNA replication + 0.154519 L-Phenylalanine + 0.00309647 NAD + 0.0472019 L-Tryptophan + 0.00309647 Tetrahydrofolate + 0.00309647 CoA + 0.0792636 L-Histidine + 0.0908319 UTP + 0.0160207 dATP + 0.00309647 Spermidine + 0.211073 L-Threonine + Protein biosynthesis + 0.00309647 S-Adenosyl-L-methionine + 0.00309647 Pyridoxal phosphate + 0.010648 phosphatidylethanolamine dioctadecanoyl + 0.0160207 dGTP + 0.00309647 Ubiquinone-8 + 0.219088 L-Glutamine + 0.0160207 TTP + 0.375389 L-Leucine + 0.00309647 Zn2+ + 0.120677 L-Tyrosine + 0.00309647 K+ + 0.00309647 Putrescine + 0.00309647 TPP + 0.352233 L-Valine + 0.00309647 Co2+ + 0.00309647 Heme + 0.0250106 core oligosaccharide lipid A + 0.0160207 dCTP + 40.1102 ATP + RNA transcription + 0.00309647 Menaquinone 8 + 0.179456 L-Serine + 0.00309647 Ca2+ + 0.00309647 Fe2+ + 0.00309647 Siroheme + 0.0250106 Bactoprenyl diphosphate + 0.50987 Glycine + 0.246697 L-Arginine + 0.010648 Dianteisoheptadecanoylphosphatidylglycerol + 0.010648 Dianteisoheptadecanoylphosphatidylethanolamine + 0.0841036 CTP + 0.010648 Diisoheptadecanoylphosphatidylglycerol + 0.00309647 5-Methyltetrahydrofolate + 0.00309647 Riboflavin + 0.241799 L-Isoleucine + 0.200831 L-Aspartate + 0.00309647 GSH + 0.00309647 Sulfate + 0.00309647 Calomide + 0.00309647 2-Demethylmenaquinone 8 + 0.184355 L-Proline + 0.00309647 Cu2+ + 0.00309647 10-Formyltetrahydrofolate + 0.0250106 Peptidoglycan polymer (n subunits) + 0.00309647 ACP + 0.427934 L-Alanine + 0.00309647 fe3 -> Biomass + 0.00309647 Cobinamide + 0.484601 PPi + 39.9969 Phosphate + 40 ADP + 0.00309647 Dimethylbenzimidazole + 0.00309647 apo-ACP + 0.0250106 Peptidoglycan polymer (n-1 subunits) + 40 H+ in the c0pr. GramNegativeBiomass auto biomass, no gene assigned.
- Peptidoglycan polymer (n-1 subunits) + Undecaprenyl-diphospho-N-acetylmuramoyl--N-acetylglucosamine-L-ala-D-glu-meso-2-6-diaminopimeloyl-D-ala-D-ala <-> Peptidoglycan polymer (n subunits) + Bactoprenyl diphosphate in the c0pr. Peptidoglycan subunit synthesis, encoded by fig|6666666.670881.peg.726.